Steroid metabolism in Salmonella enterica subsp enterica serovar Javiana str GA MM04042433
Subsystem of AGORA2 Salmonella enterica subsp enterica serovar Javiana str GA MM04042433, a genome-scale metabolic model of Salmonella enterica subsp enterica serovar Javiana str GA MM04042433, version 2.01. It holds 4 reactions and 6 genes.

reaction | equation | compartment | EC | gene rule | PMID
CE5166OR: 3alpha,7alpha,24-trihydroxy-5beta-cholestanoyl-CoA oxidoreductase (NAD) | 25(S)-trihydroxycoprostanoyl-CoA + NAD+ ⇌ 3a,7a-Dihydroxy-5b-24-oxocholestanoyl-CoA + H+ + NADH | cytosol | - | SEEJ0720_RS39720 or SEEJ0720_RS37560 | -
CHEAH: cholesterol ester acylhydrolase | H2O + cholesterol ester ⇌ R total 2 position + cholesterol + H+ | cytosol | - | WP_000210991.1 | -
DOCTNKI: 11-Deoxycorticosterone ketol-isomerase | 11-deoxycorticosterone ⇌ 20-Hydroxy-3-oxopregn-4-en-21-al | cytosol | - | WP_000724126.1 or SEEJ0720_RS30645 | -
STS1: Steryl-Sulfatase | 3beta-hydroxyandrost-5-en-17-one 3-sulfate(1-) + H2O → 3beta-hydroxyandrost-5-en-17-one + H+ + sulfate | cytosol | 3.1.6.2 | SEEJ0720_RS28970 | -